output_orthofinder_from_IAI1 (PaulineGHG/aucomana): 4-amino-2-methyl-5-diphosphomethylpyrimidine biosynthesis II
Organism: an organism or community that the file does not name
5 reactions and 5 genes.

1. pyridoxal-pyridoxamine kinase/hydroxymethylpyrimidine kinase
   ATP + pyridoxine -> H+ + ADP + pyridoxine 5'-phosphate  (cytosol)
   Genes: (LF82_1609) or (LF82_1610)

2. pyridoxine 5'-phosphate oxidase
   dioxygen + pyridoxine 5'-phosphate -> hydrogen peroxide + pyridoxal 5'-phosphate  (cytosol)
   Genes: LF82_1607

3. amidophosphoribosyltransferase
   5-phospho-β-D-ribosylamine + L-glutamate + diphosphate <-> 5-phospho-α-D-ribose 1-diphosphate + L-glutamine + H2O  (cytosol)
   Genes: LF82_1778

4. pyridoxal-pyridoxamine kinase/hydroxymethylpyrimidine kinase
   pyridoxal + ATP -> pyridoxal 5'-phosphate + H+ + ADP  (cytosol)
   Genes: (LF82_1609) or (LF82_1610)

5. bifunctional hydroxy-methylpyrimidine kinase and hydroxy-phosphomethylpyrimidine kinase
   4-amino-2-methyl-5-(phosphooxymethyl)pyrimidine + ATP -> 4-amino-2-methyl-5-(diphosphooxymethyl)pyrimidine + ADP  (cytosol)
   Genes: LF82_2247